Fructose and mannose metabolism in Acinetobacter baumannii strain 470.2929
Subsystem of iCN718 strain model 470.2929, a genome-scale metabolic model of Acinetobacter baumannii strain 470.2929. It holds 6 reactions and 15 genes.

1. Fructose-1-phosphate kinase (FRUK), EC 2.7.1.56
   ATP C10H12N5O13P3 + D-Fructose 1-phosphate -> ADP C10H12N5O10P2 + D-Fructose 1,6-bisphosphate + H+  (cytosol)
   Genes: ABAYE1613

2. D Fructose 1 phosphate D glyceraldehyde 3 phosphate lyase (FBA2), EC 4.1.2.13
   D-Fructose 1-phosphate -> Dihydroxyacetone phosphate + D-Glyceraldehyde  (cytosol)
   Genes: ABAYE2088

3. L-fuculose 1-phosphate aldolase (FCLPA), EC 4.1.2.17
   L-Fuculose 1-phosphate <-> Dihydroxyacetone phosphate + L-Lactaldehyde  (cytosol)
   Genes: ABAYE3670

4. Phosphomannomutase (PMANM), EC 5.4.2.8
   D-Mannose 1-phosphate <-> D-Mannose 6-phosphate  (cytosol)
   Genes: ABAYE2928 or ABAYE3800

5. Mannose-6-phosphate isomerase (MAN6PI), EC 5.3.1.8
   D-Mannose 6-phosphate <-> D-Fructose 6-phosphate  (cytosol)

6. L-sorbosone dehydrogenase (SBDH)
   NADP+ + D-Sorbitol 6-phosphate <-> H+ + NADPH + Sorbose 1-phosphate  (cytosol)
   Genes: ABAYE0043 or ABAYE0109 or ABAYE0479 or ABAYE1356 or ABAYE2589 or ABAYE2607 or ABAYE2613 or ABAYE2845 or ABAYE3187 or ABAYE3378

Genes: ABAYE1613, ABAYE2088, ABAYE2928, ABAYE3800, ABAYE0043, ABAYE0109, ABAYE0479, ABAYE1356, ABAYE2589, ABAYE2607, ABAYE2613, ABAYE2845, ABAYE3187, ABAYE3378, ABAYE3670